Membrane Lipid Metabolism in Limosilactobacillus reuteri
Subsystem of Lreu_ca_0531 (Lactobacillus_reuteri_MM41A_GEM), a genome-scale metabolic model of Limosilactobacillus reuteri. It holds 19 reactions and 15 genes.
The model file names no subsystems; reactions are grouped by the subsystem or pathway that their identifiers have in BiGG, VMH, KEGG or MetaCyc, so a group may be only a fragment of its pathway.

1. Acetyl-CoA C-acyltransferase (decanoyl-CoA) (r) (ACACT5r), EC 2.3.1.9
   3-Oxododecanoyl-CoA + CoA → Acetyl-CoA + Decanoyl-CoA (n-C10:0CoA)  (cytosol)
   Genes: G_MBLCLPDI_00057

2. Acetyl-CoA C-acetyltransferase (ACACT1r), EC 2.3.1.9
   2 Acetyl-CoA ⇌ Acetoacetyl-CoA + CoA  (cytosol)
   Genes: G_MBLCLPDI_00057

3. Acetyl-CoA C-acyltransferase (butanoyl-CoA) (r) (ACACT2r), EC 2.3.1.16, 2.3.1.9
   Acetyl-CoA + Butanoyl-CoA ⇌ 3-Oxohexanoyl-CoA + CoA  (cytosol)
   Genes: G_MBLCLPDI_00057

4. Acetyl-CoA C-acyltransferase (hexanoyl-CoA) (r) (ACACT3r), EC 2.3.1.9
   Acetyl-CoA + Hexanoyl-CoA (n-C6:0CoA) ⇌ 3-Oxooctanoyl-CoA + CoA  (cytosol)
   Genes: G_MBLCLPDI_00057

5. Acetyl-CoA C-acyltransferase (octanoyl-CoA) (r) (ACACT4r), EC 2.3.1.16, 2.3.1.9
   Acetyl-CoA + Octanoyl-CoA (n-C8:0CoA) ⇌ 3-Oxodecanoyl-CoA + CoA  (cytosol)
   Genes: G_MBLCLPDI_00057

6. Acetyl-CoA C-acyltransferase (dodecanoyl-CoA) (r) (ACACT6r), EC 2.3.1.16, 2.3.1.9
   Acetyl-CoA + Dodecanoyl-CoA (n-C12:0CoA) ⇌ 3-Oxotetradecanoyl-CoA + CoA  (cytosol)
   Genes: G_MBLCLPDI_00057

7. Acetyl-CoA C-acyltransferase (tetradecanoyl-CoA) (r) (ACACT7r), EC 2.3.1.155, 2.3.1.16, 2.3.1.9
   Acetyl-CoA + Tetradecanoyl-CoA (n-C14:0CoA) ⇌ 3-Oxohexadecanoyl-CoA + CoA  (cytosol)
   Genes: G_MBLCLPDI_00057

8. Acetyl-CoA acyltransferase (hexadecanoyl-CoA), (r) (ACACT8r)
   3-Oxooctadecanoyl-CoA + CoA ⇌ Acetyl-CoA + Palmitoyl-CoA (n-C16:0CoA)  (cytosol)
   Genes: G_MBLCLPDI_00057

9. Acetyl-CoA carboxylase (ACCOAC), EC 6.4.1.2
   Acetyl-CoA + ATP + Bicarbonate → ADP + H+ + Malonyl-CoA + Phosphate  (cytosol)
   Genes: G_MBLCLPDI_01079 or (G_MBLCLPDI_01079 and G_MBLCLPDI_01082) or (G_MBLCLPDI_00822 and G_MBLCLPDI_01078 and G_MBLCLPDI_01080) or (G_MBLCLPDI_01078 and G_MBLCLPDI_01079 and G_MBLCLPDI_01080)

10. Malonyl-CoA-ACP transacylase (MCOATA), EC 2.3.1.-, 2.3.1.0, 2.3.1.39
   Acyl carrier protein + Malonyl-CoA ⇌ CoA + Malonyl-[acyl-carrier protein]  (cytosol)
   Genes: G_MBLCLPDI_01292 or (G_MBLCLPDI_01085 and G_MBLCLPDI_01292)

11. Fatty acid biosynthesis (n-C12:0) (C120SN)
   Acetoacetyl-ACP + 14 H+ + 4 Malonyl-[acyl-carrier protein] + 10 NADPH → 4 Acyl carrier protein + 4 CO2 + Dodecanoyl-ACP (n-C12:0ACP) + 5 H2O + 10 NADP+  (cytosol)
   Genes: G_MBLCLPDI_00742 and G_MBLCLPDI_01077

12. Acetyl-CoA ACP transacylase (ACOATA), EC 2.3.1.-, 2.3.1.179, 2.3.1.180
   Acyl carrier protein + Acetyl-CoA ⇌ Acetyl-ACP + CoA  (cytosol)
   Genes: G_MBLCLPDI_01292 or (G_MBLCLPDI_01087 and G_MBLCLPDI_01292)

13. Beta-ketoacyl-ACP synthase (KAS14), EC 2.3.1.-, 2.3.1.179, 2.3.1.180
   Acetyl-ACP + H+ + Malonyl-[acyl-carrier protein] → Acyl carrier protein + Acetoacetyl-ACP + CO2  (cytosol)
   Genes: G_MBLCLPDI_01083

14. Fatty acid biosynthesis (n-C14:0) (C140SN)
   Acetoacetyl-ACP + 17 H+ + 5 Malonyl-[acyl-carrier protein] + 12 NADPH → 5 Acyl carrier protein + 5 CO2 + 6 H2O + Myristoyl-ACP (n-C14:0ACP) + 12 NADP+  (cytosol)
   Genes: G_MBLCLPDI_00742 and G_MBLCLPDI_01077

15. Fatty acid biosynthesis (n-C14:1) (C141SN)
   Acetoacetyl-ACP + 16 H+ + 5 Malonyl-[acyl-carrier protein] + 11 NADPH → 5 Acyl carrier protein + 5 CO2 + 6 H2O + 11 NADP+ + Cis-tetradec-7-enoyl-[acyl-carrier protein] (n-C14:1)  (cytosol)
   Genes: G_MBLCLPDI_00742 and G_MBLCLPDI_01077

16. Fatty acid biosynthesis (n-C16:0) (C160SN)
   Acetoacetyl-ACP + 20 H+ + 6 Malonyl-[acyl-carrier protein] + 14 NADPH → 6 Acyl carrier protein + 6 CO2 + 7 H2O + 14 NADP+ + Palmitoyl-ACP (n-C16:0ACP)  (cytosol)
   Genes: G_MBLCLPDI_00742 and G_MBLCLPDI_01077

17. Fatty acid biosynthesis (n-C16:1) (C161SN)
   Acetoacetyl-ACP + 19 H+ + 6 Malonyl-[acyl-carrier protein] + 13 NADPH → 6 Acyl carrier protein + 6 CO2 + 7 H2O + Cis-hexadec-9-enoyl-[acyl-carrier protein] (n-C16:1) + 13 NADP+  (cytosol)
   Genes: G_MBLCLPDI_00742 and G_MBLCLPDI_01077

18. 3-hydroxy-myristoyl-ACP synthesis (KAS16)
   Dodecanoyl-ACP (n-C12:0ACP) + 2 H+ + Malonyl-[acyl-carrier protein] + NADPH → (R)-3-Hydroxytetradecanoyl-[acyl-carrier protein] + Acyl carrier protein + CO2 + NADP+  (cytosol)
   Genes: G_MBLCLPDI_00175 or G_MBLCLPDI_00742 or G_MBLCLPDI_01084 or G_MBLCLPDI_01601

19. Beta-ketoacyl-ACP synthase (2) (KAS15), EC 2.3.1.180
   Acetyl-CoA + H+ + Malonyl-[acyl-carrier protein] → Acetoacetyl-ACP + CO2 + CoA  (cytosol)
   Genes: G_MBLCLPDI_01087

Genes: G_MBLCLPDI_00057, G_MBLCLPDI_01079, G_MBLCLPDI_01082, G_MBLCLPDI_00822, G_MBLCLPDI_01078, G_MBLCLPDI_01080, G_MBLCLPDI_01292, G_MBLCLPDI_01087, G_MBLCLPDI_00742, G_MBLCLPDI_01077, G_MBLCLPDI_01083, G_MBLCLPDI_00175, G_MBLCLPDI_01084, G_MBLCLPDI_01601, G_MBLCLPDI_01085